A KEGG organism pathway
Organism: Olsenella uli (Prokaryotes > Bacteria > Actinomycetota > Olsenella)
Derived from the reference map by orthology, which does not show that the pathway is active here.

Reactions
  Acetaldehyde => Acetyl-CoA. Acetaldehyde + CoA + NAD+ <=> Acetyl-CoA + NADH + H+ (R00228, EC 1.2.1.10). Catalysed by acetaldehyde dehydrogenase / alcohol dehydrogenase: Olsu_0802.
  Phenol => 4-Hydroxybenzoate. 4-Hydroxybenzoate <=> Phenol + CO2 (R01238, EC 4.1.1.61). Catalysed by vanillate/4-hydroxybenzoate decarboxylase subunit C: Olsu_1468; flavin prenyltransferase: Olsu_1465; vanillate/4-hydroxybenzoate decarboxylase subunit D: Olsu_1467.
  1-Hydroxymethylnaphthalene => 1-Naphthaldehyde. 1-Hydroxymethylnaphthalene + NAD+ <=> 1-Naphthaldehyde + NADH + H+ (R06917, EC 1.1.1.1). Catalysed by acetaldehyde dehydrogenase / alcohol dehydrogenase: Olsu_0802.
  (2-Naphthyl)methanol => 2-Naphthaldehyde. (2-Naphthyl)methanol + NAD+ <=> 2-Naphthaldehyde + NADH + H+ (R06927, EC 1.1.1.1). Catalysed by acetaldehyde dehydrogenase / alcohol dehydrogenase: Olsu_0802.

The pathway described above: Degradation of aromatic compounds - Olsenella uli
KEGG pathway ols01220
Class: Pathway map
